Path2Models BMID000000140363: Retinol metabolism
Organism: Lactobacillus sakei subsp. sakei (strain 23K)
2 reactions and 4 genes.
The model assigns no subsystems; reactions are grouped by the KEGG pathway of their KEGG reaction, so a group may be only a fragment of its pathway. Arrows are two-way because the pipeline did not curate directions.

1. retinol:NAD+ oxidoreductase, EC 1.1.1.1, 1.1.1.105
   H(+) + NADH(2-) + retinal <-> all-trans-retinol + NAD(+)  (intracellular)
   Genes: LSA0258 or LSA0925 or LSA1364 or LSA1702

2. retinol: NADP+ oxidoreductase, EC 1.1.1.-, 1.1.1.105, 1.1.1.300
   H(+) + retinal + NADPH <-> all-trans-retinol + NADP(+)  (intracellular)
   Genes: LSA0258 or LSA0925 or LSA1364 or LSA1702

Genes: LSA0258, LSA0925, LSA1364, LSA1702